One subsystem of Bacteroides eggerthii DSM 20697 (cgj-tang/MAMBO_MCMC_run), a genome-scale metabolic model of Bacteroides eggerthii DSM 20697: 3 reactions and 2 genes.
The model file names no subsystems; reactions are grouped by the subsystem or pathway that their identifiers have in BiGG, VMH, KEGG or MetaCyc, so a group may be only a fragment of its pathway.

- 1D-myo-inositol 1-phosphate(2-) ⇌ D-Glucose 6-phosphate in the cytosol. Myo-inositol-1-phosphate isomerase (EC 5.5.1.4), encoded by 0000000.0.peg.2583.
- Water + 1D-myo-inositol 3-phosphate(2-) → myo-inositol + hydrogenphosphate in the cytosol. myo-inositol 3-phosphatase (EC 3.1.3.25), encoded by 0000000.0.peg.2828.
- Water + 1D-myo-inositol 4-phosphate(2-) → myo-inositol + hydrogenphosphate in the cytosol. myo-inositol 4-phosphatase (EC 3.1.3.25), encoded by 0000000.0.peg.2828.

Genes: 0000000.0.peg.2583, 0000000.0.peg.2828

Subsystem: Inositol phosphate metabolism